One subsystem of ec3HP (hongzhonglu/Unified_Yeast_GEMs_Database), a genome-scale metabolic model of Saccharomyces cerevisiae S288C: 692 reactions and 293 genes (part 1 of 5).
The model file names no subsystems; reactions are grouped by the subsystem or pathway that their identifiers have in BiGG, VMH, KEGG or MetaCyc, so a group may be only a fragment of its pathway.

- 2-dehydropantoate + H+ + NADPH + 1.11111e-05 prot_P38787 → (R)-pantoate + NADP(+) in the cytoplasm. 2-dehydropantoate 2-reductase (No1), encoded by PAN5.
- (R)-pantoate + ATP + beta-alanine + 0.00173611 prot_P40459 → (R)-pantothenate + AMP + diphosphate + H+ in the cytoplasm. pantothenate synthase (No1), encoded by PAN6.
- acetaldehyde + H2O + NADP(+) + 1.26263e-05 prot_P54115 → acetate + 2 H+ + NADPH in the cytoplasm. aldehyde dehydrogenase (acetaldehyde, NADP) (No1), encoded by ALD6.
- acetate + ATP + coenzyme A → pmet_r_0112 in the cytoplasm. acetyl-CoA synthetase (arm), encoded by ACS1 or ACS2.
- H2O + indol-3-ylacetaldehyde + NADP(+) + 1.26263e-05 prot_P54115 → 2 H+ + indole-3-acetate + NADPH in the cytoplasm. aldehyde dehydrogenase (indole-3-acetaldehyde, NADP) (No1), encoded by ALD6.
- D-glucose 6-phosphate + NADP(+) + 4.38966e-07 prot_P11412 → 6-O-phosphono-D-glucono-1,5-lactone + H+ + NADPH in the cytoplasm. glucose 6-phosphate dehydrogenase (No1), encoded by ZWF1.
- 6-O-phosphono-D-glucono-1,5-lactone + H2O → pmet_r_0091 in the cytoplasm. 6-phosphogluconolactonase (arm), encoded by SOL4 or SOL3.
- isocitrate + NADP(+) + 4.76463e-06 prot_P41939 → 2-oxoglutarate + carbon dioxide + NADPH in the cytoplasm. isocitrate dehydrogenase (NADP) (No1), encoded by IDP2.
- 2-oxoglutarate + L-aspartate + 8.62664e-07 prot_P23542 → L-glutamate + oxaloacetate in the cytoplasm. aspartate transaminase (No1), encoded by AAT2.
- 2-oxoadipic acid + L-glutamate → pmet_r_0018 in the cytoplasm. 2-aminoadipate transaminase (arm), encoded by YER152C or ARO8 or BNA3.
- H+ + L-glutamate + 4.68744e-06 prot_Q04792 → carbon dioxide + gamma-aminobutyrate in the cytoplasm. glutamate decarboxylase (No1), encoded by GAD1.
- ATP + L-glutamate + tRNA(Glu) + 0.00019984 prot_P46655 → AMP + diphosphate + Glu-tRNA(Glu) in the cytoplasm. glutamyl-tRNA synthetase (No1), encoded by GUS1.
- 3-(imidazol-4-yl)-2-oxopropyl dihydrogen phosphate + L-glutamate + 8.96057e-08 prot_P07172 → 2-oxoglutarate + L-histidinol phosphate in the cytoplasm. histidinol-phosphate transaminase (No1), encoded by HIS5.
- 2-oxoglutarate + H+ + L-glutamine + NADH + 3.96825e-06 prot_Q12680 → 2 L-glutamate + NAD in the cytoplasm. glutamate synthase (NADH2) (No1), encoded by GLT1.
- H+ + L-allysine + L-glutamate + NADPH + 8.47478e-07 prot_P38999 → H2O + L-saccharopine + NADP(+) in the cytoplasm. saccharopine dehydrogenase (NADP, L-glutamate forming) (No1), encoded by LYS9.
- H2O + L-saccharopine + NAD + 1.47754e-05 prot_P38998 → 2-oxoglutarate + H+ + L-lysine + NADH in the cytoplasm. saccharopine dehydrogenase (NAD, L-lysine forming) (No1), encoded by LYS1.
- 2-oxoglutarate + L-isoleucine + 2.58398e-07 prot_P47176 → (S)-3-methyl-2-oxopentanoate + L-glutamate in the cytoplasm. isoleucine transaminase (No1), encoded by BAT2.
- (S)-3-methyl-2-oxopentanoate + H+ → pmet_r_0064 in the cytoplasm. 3-methyl-2-oxopentanoate decarboxylase (arm), encoded by THI3 or PDC6 or PDC1 or PDC5.
- (S)-3-methyl-2-oxopentanoate + L-glutamate + 2.58398e-07 prot_P47176 → 2-oxoglutarate + L-isoleucine in the cytoplasm. isoleucine transaminase (reversible) (No1), encoded by BAT2.
- 2-oxoglutarate + erythro-4-hydroxy-L-glutamic acid + 8.62664e-07 prot_P23542 → 4-hydroxy-2-oxoglutarate + L-glutamate in the cytoplasm. L-erythro-4-hydroxyglutamate:2-oxoglutarate aminotransferase (No1), encoded by AAT2.
- 3-(4-hydroxyphenyl)pyruvate + L-glutamate + 2.31481e-07 prot_P53090 → 2-oxoglutarate + L-tyrosine in the cytoplasm. tyrosine transaminase (No1), encoded by ARO8.
- 2-oxoglutarate + L-leucine + 3.09329e-07 prot_P47176 → 4-methyl-2-oxopentanoate + L-glutamate in the cytoplasm. leucine transaminase (No1), encoded by BAT2.
- 4-methyl-2-oxopentanoate + H+ + 3.26797e-05 prot_Q07471 → 3-methylbutanal + carbon dioxide in the cytoplasm. 4-methyl-2-oxopentanoate decarboxylase (No1), encoded by THI3.
- 3-methylbutanal + H+ + NADH → pmet_r_0179 in the cytoplasm. aldehyde dehydrogenase (isoamyl alcohol, NAD) (arm), encoded by ADH5 or SFA1 or ADH1.
- 3-methylbutanal + H+ + NADPH → pmet_r_0181 in the cytoplasm. aldehyde dehydrogenase (isoamyl alcohol, NADP) (arm), encoded by ADH7 or ADH6.
- 4-methyl-2-oxopentanoate + L-glutamate + 2.58398e-07 prot_P47176 → 2-oxoglutarate + L-leucine in the cytoplasm. leucine transaminase (reversible) (No1), encoded by BAT2.
- 2-oxoglutarate + ornithine + 2.85339e-06 prot_P07991 → L-glutamate + L-glutamic 5-semialdehyde in the cytoplasm. ornithine transaminase (No1), encoded by CAR2.
- L-glutamate + oxaloacetate + 4.83933e-07 prot_P23542 → 2-oxoglutarate + L-aspartate in the cytoplasm. aspartate transaminase (reversible) (No1), encoded by AAT2.
- 2-oxoglutarate + L-phenylalanine + 2.31481e-07 prot_P53090 → keto-phenylpyruvate + L-glutamate in the cytoplasm. phenylalanine transaminase (No1), encoded by ARO8.
- keto-phenylpyruvate + L-tryptophan + 7.93651e-07 prot_P38840 → indole-3-pyruvate + L-phenylalanine in the cytoplasm. tryptophan transaminase (No1), encoded by ARO9.
- H+ + indole-3-pyruvate → pmet_r_0567 in the cytoplasm. indole-3-pyruvate decarboxylase (arm), encoded by PDC6 or PDC1 or PDC5.
- L-phenylalanine + pyruvate + 2.31481e-07 prot_P38840 → keto-phenylpyruvate + L-alanine in the cytoplasm. phenylalanine transaminase (No1), encoded by ARO9.
- keto-phenylpyruvate + L-glutamate + 2.31481e-07 prot_P53090 → 2-oxoglutarate + L-phenylalanine in the cytoplasm. phenylalanine transaminase (reversible) (No1), encoded by ARO8.
- 2-oxoglutarate + L-tryptophan + 7.93651e-07 prot_P53090 → indole-3-pyruvate + L-glutamate in the cytoplasm. tryptophan transaminase (No1), encoded by ARO8.
- 3-methyl-2-oxobutanoate + L-glutamate + 2.58398e-07 prot_P47176 → 2-oxoglutarate + L-valine in the cytoplasm. valine transaminase (reversible) (No1), encoded by BAT2.
- 2-oxoglutarate + L-valine + 2.24739e-07 prot_P47176 → 3-methyl-2-oxobutanoate + L-glutamate in the cytoplasm. valine transaminase (No1), encoded by BAT2.
- 3-methyl-2-oxobutanoate + acetyl-CoA + H2O → pmet_r_0024 in the cytoplasm. 2-isopropylmalate synthase (arm), encoded by LEU4 or LEU9.
- 3-methyl-2-oxobutanoate + H+ → pmet_r_0062 in the cytoplasm. 3-methyl-2-oxobutanoate decarboxylase (arm), encoded by PDC6 or PDC1 or PDC5.
- 2-oxoglutarate + L-2-aminoadipate → pmet_r_0018_REV in the cytoplasm. 2-aminoadipate transaminase (reversible) (arm), encoded by YER152C or ARO8 or BNA3.
- 2-oxoglutarate + carbon dioxide + NADPH + 3.85802e-06 prot_P41939 → isocitrate + NADP(+) in the cytoplasm. isocitrate dehydrogenase (NADP) (reversible) (No1), encoded by IDP2.
- isocitrate + 2.10438e-05 prot_P28240 → glyoxylate + succinate in the cytoplasm. isocitrate lyase (No1), encoded by ICL1.
- glyoxylate + L-alanine + 2.12044e-06 prot_P43567 → L-glycine + pyruvate in the cytoplasm. alanine glyoxylate aminotransferase (No1), encoded by AGX1.
- 5-phosphoribosylamine + ATP + L-glycine + 3.96825e-05 prot_P07244 → 5-phospho-ribosyl-glycineamide + ADP + H+ + phosphate in the cytoplasm. phosphoribosylglycinamidine synthetase (No1), encoded by ADE57.
- 10-formyl-THF + 5-phospho-ribosyl-glycineamide + 3.7037e-05 prot_P04161 → 5'-phosphoribosyl-N-formylglycineamide + H+ + THF in the cytoplasm. glycinamide ribotide transformylase (No1), encoded by ADE8.
- 5'-phosphoribosyl-N-formylglycineamide + ATP + H2O + L-glutamine + 5.48158e-05 prot_P38972 → 5'-phosphoribosyl-N-formylglycineamidine + ADP + H+ + L-glutamate + phosphate in the cytoplasm. 5'-phosphoribosylformyl glycinamidine synthetase (No1), encoded by ADE6.
- 5'-phosphoribosyl-N-formylglycineamidine + ATP + 3.96825e-05 prot_P07244 → 5'-phosphoribosyl-5-aminoimidazole + ADP + 2 H+ + phosphate in the cytoplasm. phopshoribosylaminoimidazole synthetase (No1), encoded by ADE57.
- 5'-phosphoribosyl-5-aminoimidazole + ATP + carbon dioxide + H2O + 6.94444e-06 prot_P21264 → ADP + H+ + phosphate + phosphoribosyl-carboxy-aminoimidazole in the cytoplasm. phosphoribosylaminoimidazole-carboxylase (No1), encoded by ADE2.
- ATP + L-aspartate + phosphoribosyl-carboxy-aminoimidazole + 3.58793e-06 prot_P27616 → 5'-phosphoribosyl-4-(N-succinocarboxamide)-5-aminoimidazole + ADP + H+ + phosphate in the cytoplasm. phosphoribosyl amino imidazolesuccinocarbozamide synthetase (No1), encoded by ADE1.
- 5'-phosphoribosyl-4-(N-succinocarboxamide)-5-aminoimidazole + 3.7037e-05 prot_Q05911 → AICAR + fumarate in the cytoplasm. adenylosuccinate lyase (AICAR) (No1), encoded by ADE13.
- 10-formyl-THF + AICAR → pmet_r_0912 in the cytoplasm. phosphoribosylaminoimidazolecarboxamide formyltransferase (arm), encoded by ADE16 or ADE17.
- fumarate + H2O + 2.68384e-07 prot_P08417 → (S)-malate in the cytoplasm. fumarase, cytoplasmic (No1), encoded by FUM1.
- (S)-malate + NAD + 1.54321e-05 prot_P22133 → H+ + NADH + oxaloacetate in the cytoplasm. malate dehydrogenase, cytoplasmic (No1), encoded by MDH2.
- ATP + oxaloacetate + 4.48029e-06 prot_P10963 → ADP + carbon dioxide + phosphoenolpyruvate in the cytoplasm. phosphoenolpyruvate carboxykinase (No1), encoded by PCK1.
- D-erythrose 4-phosphate + H2O + phosphoenolpyruvate → pmet_r_0042 in the cytoplasm. 3-deoxy-D-arabino-heptulosonate 7-phosphate synthetase (arm), encoded by ARO4 or ARO3.
- 3-phosphoshikimic acid + phosphoenolpyruvate + 8.2672e-06 prot_P08566 → 5-O-(1-carboxyvinyl)-3-phosphoshikimic acid + phosphate in the cytoplasm. 3-phosphoshikimate 1-carboxyvinyltransferase (No1), encoded by ARO1.
- 5-O-(1-carboxyvinyl)-3-phosphoshikimic acid + 0.000319285 prot_P28777 → chorismate + phosphate in the cytoplasm. chorismate synthase (No1), encoded by ARO2.
- chorismate + L-glutamine + 0.000478927 prot_P00899 + 0.000478927 prot_P00937 → anthranilate + H+ + L-glutamate + pyruvate in the cytoplasm. anthranilate synthase (No1), encoded by TRP2 and TRP3.
- anthranilate + PRPP + 9.57854e-05 prot_P07285 → diphosphate + N-(5-phospho-beta-D-ribosyl)anthranilate in the cytoplasm. anthranilate phosphoribosyltransferase (No1), encoded by TRP4.
- N-(5-phospho-beta-D-ribosyl)anthranilate + 4.02576e-06 prot_P00912 → 1-(2-carboxyphenylamino)-1-deoxy-D-ribulose 5-phosphate in the cytoplasm. phosphoribosylanthranilate isomerase (No1), encoded by TRP1.
- 1-(2-carboxyphenylamino)-1-deoxy-D-ribulose 5-phosphate + H+ + 2.5025e-05 prot_P00937 → 1-C-(indol-3-yl)glycerol 3-phosphate + carbon dioxide + H2O in the cytoplasm. indole-3-glycerol-phosphate synthase (No1), encoded by TRP3.
- 1-C-(indol-3-yl)glycerol 3-phosphate + L-serine + 3.58076e-07 prot_P00931 → glyceraldehyde 3-phosphate + H2O + L-tryptophan in the cytoplasm. tryptophan synthase (indoleglycerol phosphate) (No1), encoded by TRP5.
- glyceraldehyde 3-phosphate + NAD + phosphate → pmet_r_0486 in the cytoplasm. glyceraldehyde-3-phosphate dehydrogenase (arm), encoded by TDH3 or TDH1 or TDH2.
- glyceraldehyde 3-phosphate + sedoheptulose 7-phosphate → pmet_r_1048 in the cytoplasm. transaldolase (arm), encoded by NQM1 or TAL1.
- dihydroxyacetone phosphate + glyceraldehyde 3-phosphate + 8.54701e-06 prot_P14540 → D-fructose 1,6-bisphosphate in the cytoplasm. fructose-bisphosphate aldolase (reversible) (No1), encoded by FBA1.
- D-fructose 1,6-bisphosphate + H2O + 3.98533e-06 prot_P09201 → D-fructose 6-phosphate + phosphate in the cytoplasm. fructose-bisphosphatase (No1), encoded by FBP1.
- ATP + D-fructose 6-phosphate → pmet_r_0886 in the cytoplasm. phosphofructokinase (arm), encoded by PFK2 or (PFK1 and PFK2).
- D-fructose 6-phosphate + 4.05515e-07 prot_P12709 → D-glucose 6-phosphate in the cytoplasm. glucose-6-phosphate isomerase (reversible) (No1), encoded by PGI1.
- D-glucose 6-phosphate + 4.05515e-07 prot_P12709 → D-fructose 6-phosphate in the cytoplasm. glucose-6-phosphate isomerase (No1), encoded by PGI1.
- D-fructose 6-phosphate + 1.97006e-06 prot_P29952 → D-mannose 6-phosphate in the cytoplasm. mannose-6-phosphate isomerase (reversible) (No1), encoded by PMI40.
- D-mannose 6-phosphate + 1.38889e-05 prot_P29952 → D-fructose 6-phosphate in the cytoplasm. mannose-6-phosphate isomerase (No1), encoded by PMI40.
- D-erythrose 4-phosphate + D-fructose 6-phosphate → pmet_r_1048_REV in the cytoplasm. transaldolase (reversible) (arm), encoded by NQM1 or TAL1.
- D-fructose 6-phosphate + glyceraldehyde 3-phosphate → pmet_r_1050_REV in the cytoplasm. transketolase 2 (reversible) (arm), encoded by TKL2 or TKL1.
- D-mannose 6-phosphate + 0.0003367 prot_P07283 → D-mannose 1-phosphate in the cytoplasm. phosphomannomutase (reversible) (No1), encoded by SEC53.
- D-mannose 1-phosphate + GTP + H+ + 1.41796e-06 prot_P41940 → diphosphate + GDP-alpha-D-mannose in the cytoplasm. mannose-1-phosphate guanylyltransferase (No1), encoded by PSA1.
- D-mannose 1-phosphate + 6.31313e-05 prot_P07283 → D-mannose 6-phosphate in the cytoplasm. phosphomannomutase (No1), encoded by SEC53.
- D-glucose 6-phosphate → pmet_r_0888 in the cytoplasm. phosphoglucomutase (arm), encoded by PGM2 or PGM1.
- D-fructose 1,6-bisphosphate + 8.54701e-06 prot_P14540 → dihydroxyacetone phosphate + glyceraldehyde 3-phosphate in the cytoplasm. fructose-bisphosphate aldolase (No1), encoded by FBA1.
- dihydroxyacetone phosphate + H+ + NADH → pmet_r_0491 in the cytoplasm. glycerol-3-phosphate dehydrogenase (NAD) (arm), encoded by GPD1 or GPD2.
- dihydroxyacetone phosphate + 3.20667e-08 prot_P00942 → glyceraldehyde 3-phosphate in the cytoplasm. triose-phosphate isomerase (No1), encoded by TPI1.
- glyceraldehyde 3-phosphate + sedoheptulose 7-phosphate → pmet_r_1049_REV in the cytoplasm. transketolase 1 (reversible) (arm), encoded by TKL2 or TKL1.
- glyceraldehyde 3-phosphate + 3.20667e-08 prot_P00942 → dihydroxyacetone phosphate in the cytoplasm. triose-phosphate isomerase (reversible) (No1), encoded by TPI1.
- D-glyceraldehyde + dihydroxyacetone phosphate → D-fructose 1-phosphate in the cytoplasm. D-fructose 1-phosphate D-glyceraldehyde-3-phosphate-lyase (reversible) (No1), encoded by FBA1.
- D-fructose 1-phosphate → D-glyceraldehyde + dihydroxyacetone phosphate in the cytoplasm. D-fructose 1-phosphate D-glyceraldehyde-3-phosphate-lyase (No1), encoded by FBA1.
- D-erythrose 4-phosphate + dihydroxyacetone phosphate → sedoheptulose 1,7-bisphosphate in the cytoplasm. sedoheptulose 1,7-bisphosphate D-glyceraldehyde-3-phosphate-lyase (reversible) (No1), encoded by FBA1.
- sedoheptulose 1,7-bisphosphate → D-erythrose 4-phosphate + dihydroxyacetone phosphate in the cytoplasm. sedoheptulose 1,7-bisphosphate D-glyceraldehyde-3-phosphate-lyase (No1), encoded by FBA1.
- D-erythrose 4-phosphate + D-xylulose 5-phosphate → pmet_r_1050 in the cytoplasm. transketolase 2 (arm), encoded by TKL2 or TKL1.
- sedoheptulose 1,7-bisphosphate + 6.61376e-05 prot_P36136 → phosphate + sedoheptulose 7-phosphate in the cytoplasm. sedoheptulose bisphosphatase (No1), encoded by SHB17.
- ATP + sedoheptulose 7-phosphate → pmet_r_0887 in the cytoplasm. phosphofructokinase (s7p) (arm), encoded by PFK2 or (PFK1 and PFK2).
- H+ + pyruvate → pmet_r_0959 in the cytoplasm. pyruvate decarboxylase (arm), encoded by PDC6 or PDC1 or PDC5.
- acetaldehyde + H+ + pyruvate → pmet_r_0960 in the cytoplasm. pyruvate decarboxylase (acetoin-forming) (arm), encoded by PDC6 or PDC1 or PDC5.
- L-tyrosine + pyruvate + 5.55556e-07 prot_P38840 → 3-(4-hydroxyphenyl)pyruvate + L-alanine in the cytoplasm. tyrosine transaminase (reversible) (No1), encoded by ARO9.
- 3-(4-hydroxyphenyl)pyruvate + L-alanine + 1.80375e-07 prot_P38840 → L-tyrosine + pyruvate in the cytoplasm. tyrosine transaminase (No1), encoded by ARO9.
- 2-oxoglutarate + L-tyrosine + 5.55556e-07 prot_P53090 → 3-(4-hydroxyphenyl)pyruvate + L-glutamate in the cytoplasm. tyrosine transaminase (reversible) (No1), encoded by ARO8.
- keto-phenylpyruvate + L-alanine + 1.80375e-07 prot_P38840 → L-phenylalanine + pyruvate in the cytoplasm. phenylalanine transaminase (reversible) (No1), encoded by ARO9.
- chorismate + 7.69468e-07 prot_P32178 → prephenate in the cytoplasm. chorismate mutase (No1), encoded by ARO7.
- H+ + prephenate + 1.43777e-07 prot_P32452 → carbon dioxide + H2O + keto-phenylpyruvate in the cytoplasm. prephenate dehydratase (No1), encoded by PHA2.
- NADP(+) + prephenate + 1.05619e-05 prot_P20049 → 3-(4-hydroxyphenyl)pyruvate + carbon dioxide + NADPH in the cytoplasm. prephenate dehydrogenase (NADP) (No1), encoded by TYR1.
- ADP + H+ + phosphoenolpyruvate → pmet_r_0962 in the cytoplasm. pyruvate kinase (arm), encoded by CDC19 or PYK2.
- H2O + phosphoenolpyruvate → pmet_r_0366_REV in the cytoplasm. enolase (reversible) (arm), encoded by ERR2 or ENO1 or ENO2 or ERR3 or ERR1.
- H+ + NADH + oxaloacetate + 3.24128e-08 prot_P22133 → (S)-malate + NAD in the cytoplasm. malate dehydrogenase, cytoplasmic (reversible) (No1), encoded by MDH2.
- (S)-malate + 2.68384e-07 prot_P08417 → fumarate + H2O in the cytoplasm. fumarase, cytoplasmic (reversible) (No1), encoded by FUM1.
- AMP + fumarate + 9.57854e-05 prot_Q05911 → adenylo-succinate in the cytoplasm. adenylosuccinate lyase (reversible) (No1), encoded by ADE13.
- adenylo-succinate + 3.7037e-05 prot_Q05911 → AMP + fumarate in the cytoplasm. adenylosuccinate lyase (No1), encoded by ADE13.
- fumarate + L-arginine + 9.48047e-08 prot_P04076 → (N(omega)-L-arginino)succinic acid in the cytoplasm. argininosuccinate lyase (reversible) (No1), encoded by ARG4.
- (N(omega)-L-arginino)succinic acid + 9.48047e-08 prot_P04076 → fumarate + L-arginine in the cytoplasm. argininosuccinate lyase (No1), encoded by ARG4.
- H2O + L-arginine + 0.00102881 prot_P00812 → ornithine + urea in the cytoplasm. arginase (No1), encoded by CAR1.
- carbamoyl phosphate + ornithine + 3.38753e-06 prot_P05150 → H+ + L-citrulline + phosphate in the cytoplasm. ornithine carbamoyltransferase (No1), encoded by ARG3.
- ATP + L-aspartate + L-citrulline + 1.61012e-05 prot_P22768 → (N(omega)-L-arginino)succinic acid + AMP + diphosphate + H+ in the cytoplasm. argininosuccinate synthase (No1), encoded by ARG1.
- (N(omega)-L-arginino)succinic acid + AMP + diphosphate + H+ + 1.61012e-05 prot_P22768 → ATP + L-aspartate + L-citrulline in the cytoplasm. argininosuccinate synthase (reversible) (No1), encoded by ARG1.
- ATP + H2O + L-aspartate + L-glutamine → pmet_r_0211 in the cytoplasm. asparagine synthase (glutamine-hydrolysing) (arm), encoded by ASN2 or ASN1.
- ATP + L-aspartate + 1.22369e-06 prot_P10869 → 4-phospho-L-aspartate + ADP in the cytoplasm. aspartate kinase (No1), encoded by HOM3.
- 4-phospho-L-aspartate + H+ + NADPH + 1.46353e-06 prot_P13663 → L-aspartate 4-semialdehyde + NADP(+) + phosphate in the cytoplasm. aspartate-semialdehyde dehydrogenase (No1), encoded by HOM2.
- H+ + L-aspartate 4-semialdehyde + NADH + 1.23019e-05 prot_P31116 → L-homoserine + NAD in the cytoplasm. homoserine dehydrogenase (NADH) (No1), encoded by HOM6.
- ATP + L-homoserine + 6.80828e-06 prot_P17423 → ADP + H+ + O-phospho-L-homoserine in the cytoplasm. homoserine kinase (No1), encoded by THR1.
- H2O + O-phospho-L-homoserine + 6.80828e-08 prot_P16120 → L-threonine + phosphate in the cytoplasm. threonine synthase (No1), encoded by THR4.
- L-threonine + 2.6455e-05 prot_P25379 → 2-oxobutanoate + ammonium in the cytoplasm. L-threonine deaminase (No1), encoded by CHA1.
- L-threonine + 6.45995e-06 prot_P37303 → acetaldehyde + L-glycine in the cytoplasm. threonine aldolase (No1), encoded by GLY1.
- 2 acetaldehyde → pmet_r_0095 in the cytoplasm. acetaldehyde condensation (arm), encoded by PDC6 or PDC1 or PDC5.
- acetaldehyde + H+ + NADH → pmet_r_2115 in the cytoplasm. alcohol dehydrogenase, (acetaldehyde to ethanol) (arm), encoded by ADH5 or ADH1.
- acetaldehyde + H2O + NAD → pmet_r_2116 in the cytoplasm. acetaldehyde dehydrogenase (arm), encoded by HFD1 or ALD2 or ALD5 or ALD4.
- 5,10-methylenetetrahydrofolate + H2O + L-glycine + 1.75809e-05 prot_P37291 → L-serine + THF in the cytoplasm. glycine hydroxymethyltransferase (reversible) (No1), encoded by SHM2.
- L-serine + THF + 1.85185e-05 prot_P37291 → 5,10-methylenetetrahydrofolate + H2O + L-glycine in the cytoplasm. glycine hydroxymethyltransferase (No1), encoded by SHM2.
- L-serine + 6.94444e-05 prot_P25379 → ammonium + pyruvate in the cytoplasm. L-serine deaminase (No1), encoded by CHA1.
- phosphoribosyl-formamido-carboxamide + THF → pmet_r_0912_REV in the cytoplasm. phosphoribosylaminoimidazolecarboxamide formyltransferase (reversible) (arm), encoded by ADE16 or ADE17.
- H+ + L-aspartate 4-semialdehyde + NADPH + 1.23019e-05 prot_P31116 → L-homoserine + NADP(+) in the cytoplasm. homoserine dehydrogenase (NADP) (No1), encoded by HOM6.
- 6-phospho-D-gluconate + NADP(+) → pmet_r_0889 in the cytoplasm. phosphogluconate dehydrogenase (arm), encoded by GND2 or GND1.
- H+ + ornithine + 6.61376e-05 prot_P08432 → carbon dioxide + putrescine in the cytoplasm. ornithine decarboxylase (No1), encoded by SPE1.
- acetyl-CoA + glyoxylate + H2O → pmet_r_0716 in the cytoplasm. malate synthase (arm), encoded by DAL7 or MLS1.
- isocitrate + 1.93844e-06 prot_P19414 → cis-aconitate + H2O in the cytoplasm. cis-aconitate(3-) to isocitrate (reversible) (No1), encoded by ACO1.
- cis-aconitate + H2O + 1.93844e-06 prot_P19414 → isocitrate in the cytoplasm. cis-aconitate(3-) to isocitrate (No1), encoded by ACO1.
- cis-aconitate + H2O + 1.93844e-06 prot_P19414 → citrate in the cytoplasm. citrate to cis-aconitate(3-), cytoplasmic (reversible) (No1), encoded by ACO1.
- citrate + 1.93844e-06 prot_P19414 → cis-aconitate + H2O in the cytoplasm. citrate to cis-aconitate(3-), cytoplasmic (No1), encoded by ACO1.
- H2O + L-histidinol phosphate + 1.29803e-07 prot_P38635 → L-histidinol + phosphate in the cytoplasm. histidinol-phosphatase (No1), encoded by HIS2.
- H2O + L-histidinol + 2 NAD + 7.93651e-06 prot_P00815 → 3 H+ + L-histidine + 2 NADH in the cytoplasm. histidinol dehydrogenase (No1), encoded by HIS4.
- D-erythrose 4-phosphate + H2O + phosphoenolpyruvate → pmet_r_0020 in the mitochondrion. 2-deoxy-D-arabino-heptulosonate 7-phosphate synthetase (arm), encoded by ARO3 or ARO4.
- 2-hexaprenyl-6-methoxyphenol [mitochondrion] + oxygen [mitochondrion] + 2.81436e-07 prot_O13525 [cytoplasm] + 2.81436e-07 prot_P27697 [cytoplasm] + 2.81436e-07 prot_P53318 [cytoplasm] + 2.81436e-07 prot_Q05779 [cytoplasm] + 2.81436e-07 prot_P49017 [cytoplasm] + 2.81436e-07 prot_P27680 [cytoplasm] + 2.81436e-07 prot_P41735 [cytoplasm] → 2-hexaprenyl-6-methoxy-1,4-benzoquinone [mitochondrion] + H2O [mitochondrion]. 2-hexaprenyl-6-methoxyphenol monooxygenase (No1), encoded by COQ4 and COQ8 and COQ6 and COQ9 and COQ5 and COQ3 and CAT5.
- 2-hexaprenyl-6-methoxy-1,4-benzoquinone [mitochondrion] + S-adenosyl-L-methionine [mitochondrion] + 3.96825e-05 prot_O13525 [cytoplasm] + 3.96825e-05 prot_P27697 [cytoplasm] + 3.96825e-05 prot_P53318 [cytoplasm] + 3.96825e-05 prot_Q05779 [cytoplasm] + 3.96825e-05 prot_P49017 [cytoplasm] + 3.96825e-05 prot_P27680 [cytoplasm] + 3.96825e-05 prot_P41735 [cytoplasm] → 2-hexaprenyl-6-methoxy-3-methyl-1,4-benzoquinone [mitochondrion] + H+ [mitochondrion] + S-adenosyl-L-homocysteine [mitochondrion]. 2-hexaprenyl-6-methoxy-1,4-benzoquinone methyltransferase (No1), encoded by COQ4 and COQ8 and COQ6 and COQ9 and COQ5 and COQ3 and CAT5.
- 2-hexaprenyl-6-methoxy-3-methyl-1,4-benzoquinone [mitochondrion] + H+ [mitochondrion] + NADH [mitochondrion] + oxygen [mitochondrion] + 0.000204248 prot_O13525 [cytoplasm] + 0.000204248 prot_P27697 [cytoplasm] + 0.000204248 prot_P53318 [cytoplasm] + 0.000204248 prot_Q05779 [cytoplasm] + 0.000204248 prot_P49017 [cytoplasm] + 0.000204248 prot_P27680 [cytoplasm] + 0.000204248 prot_P41735 [cytoplasm] → 2-hexaprenyl-5-hydroxy-6-methoxy-3-methyl-1,4-benzoquinone [mitochondrion] + H2O [mitochondrion] + NAD [mitochondrion]. quinone oxidoreductase (No1), encoded by COQ4 and COQ8 and COQ6 and COQ9 and COQ5 and COQ3 and CAT5.
- 2-hexaprenyl-5-hydroxy-6-methoxy-3-methyl-1,4-benzoquinone [mitochondrion] + H+ [mitochondrion] + S-adenosyl-L-methionine [mitochondrion] + 3.96825e-05 prot_O13525 [cytoplasm] + 3.96825e-05 prot_P27697 [cytoplasm] + 3.96825e-05 prot_P53318 [cytoplasm] + 3.96825e-05 prot_Q05779 [cytoplasm] + 3.96825e-05 prot_P49017 [cytoplasm] + 3.96825e-05 prot_P27680 [cytoplasm] + 3.96825e-05 prot_P41735 [cytoplasm] → S-adenosyl-L-homocysteine [mitochondrion] + ubiquinol-6 [mitochondrion]. hexaprenyldihydroxybenzoate methyltransferase (No1), encoded by COQ4 and COQ8 and COQ6 and COQ9 and COQ5 and COQ3 and CAT5.
- (2S)-2-isopropyl-3-oxosuccinate [mitochondrion] + H+ [mitochondrion] + 2.24739e-07 prot_P38891 [cytoplasm] → 4-methyl-2-oxopentanoate [mitochondrion] + carbon dioxide [mitochondrion]. 2-oxo-4-methyl-3-carboxypentanoate decarboxylation (No1), encoded by BAT1.
- 4-methyl-2-oxopentanoate [mitochondrion] + L-glutamate [mitochondrion] + 2.58398e-07 prot_P38891 [cytoplasm] → 2-oxoglutarate [mitochondrion] + L-leucine [mitochondrion]. leucine transaminase (reversible) (No1), encoded by BAT1.
- 2-oxoglutarate [mitochondrion] + L-isoleucine [mitochondrion] + 2.58398e-07 prot_P38891 [cytoplasm] → (S)-3-methyl-2-oxopentanoate [mitochondrion] + L-glutamate [mitochondrion]. isoleucine transaminase (No1), encoded by BAT1.
- (S)-3-methyl-2-oxopentanoate [mitochondrion] + L-glutamate [mitochondrion] + 2.58398e-07 prot_P38891 [cytoplasm] → 2-oxoglutarate [mitochondrion] + L-isoleucine [mitochondrion]. isoleucine transaminase (reversible) (No1), encoded by BAT1.
- 2-oxoglutarate [mitochondrion] + erythro-4-hydroxy-L-glutamic acid [mitochondrion] + 8.62664e-07 prot_Q01802 [cytoplasm] → 4-hydroxy-2-oxoglutarate [mitochondrion] + L-glutamate [mitochondrion]. L-erythro-4-hydroxyglutamate:2-oxoglutarate aminotransferase (No1), encoded by AAT1.
- 2-acetamido-5-oxopentanoate [mitochondrion] + L-glutamate [mitochondrion] + 0.000179211 prot_P18544 [cytoplasm] → 2-oxoglutarate [mitochondrion] + N(2)-acetyl-L-ornithine [mitochondrion]. acteylornithine transaminase (No1), encoded by ARG8.
- 2-oxoglutarate [mitochondrion] + L-leucine [mitochondrion] + 3.09329e-07 prot_P38891 [cytoplasm] → 4-methyl-2-oxopentanoate [mitochondrion] + L-glutamate [mitochondrion]. leucine transaminase (No1), encoded by BAT1.
- L-glutamate [mitochondrion] + oxaloacetate [mitochondrion] + 4.83933e-07 prot_Q01802 [cytoplasm] → 2-oxoglutarate [mitochondrion] + L-aspartate [mitochondrion]. aspartate transaminase (No1), encoded by AAT1.
- 2-oxoglutarate [mitochondrion] + H+ [mitochondrion] + lipoamide [mitochondrion] + 9.99201e-06 prot_P09624 [cytoplasm] + 9.99201e-06 prot_P19262 [cytoplasm] + 9.99201e-06 prot_P20967 [cytoplasm] → carbon dioxide [mitochondrion] + S(8)-succinyldihydrolipoamide [mitochondrion]. oxoglutarate dehydrogenase (lipoamide) (No1), encoded by KGD1 and KGD2 and LPD1.
- coenzyme A [mitochondrion] + S(8)-succinyldihydrolipoamide [mitochondrion] + 9.99201e-06 prot_P09624 [cytoplasm] + 9.99201e-06 prot_P19262 [cytoplasm] + 9.99201e-06 prot_P20967 [cytoplasm] → dihydrolipoamide [mitochondrion] + succinyl-CoA [mitochondrion]. oxoglutarate dehydrogenase (dihydrolipoamide S-succinyltransferase) (No1), encoded by KGD1 and KGD2 and LPD1.
- dihydrolipoamide + NAD → pmet_r_0505 in the mitochondrion. glycine-cleavage complex (lipoamide) (arm), encoded by (GCV3 and GCV1 and LPD1 and GCV2) or (KGD2 and LPD1 and KGD1).
- H+ [mitochondrion] + L-glycine [mitochondrion] + succinyl-CoA [mitochondrion] + 0.000422155 prot_P09950 [cytoplasm] → 5-aminolevulinate [mitochondrion] + carbon dioxide [mitochondrion] + coenzyme A [mitochondrion]. 5-aminolevulinate synthase (No1), encoded by HEM1.
- ADP [mitochondrion] + phosphate [mitochondrion] + succinyl-CoA [mitochondrion] + 1.38198e-06 prot_P53312 [cytoplasm] + 1.38198e-06 prot_P53598 [cytoplasm] → ATP [mitochondrion] + coenzyme A [mitochondrion] + succinate [mitochondrion]. succinate-CoA ligase (ADP-forming) (No1), encoded by LSC2 and LSC1.
- succinate + ubiquinone-6 → pmet_r_1021 in the mitochondrion. succinate dehydrogenase (ubiquinone-6) (arm), encoded by (SDH4 and SDH9 and SDH3 and SDH2) or (SDH4 and SDH3 and SDH1 and SDH2) or (SHH4 and SDH9 and SDH3 and SDH2).
- 2-oxoglutarate [mitochondrion] + L-valine [mitochondrion] + 2.24739e-07 prot_P38891 [cytoplasm] → 3-methyl-2-oxobutanoate [mitochondrion] + L-glutamate [mitochondrion]. valine transaminase, mitochondiral (No1), encoded by BAT1.
- 3-methyl-2-oxobutanoate [mitochondrion] + acetyl-CoA [mitochondrion] + H2O [mitochondrion] + 2.01434e-05 prot_P06208 [cytoplasm] → 2-isopropylmalate [mitochondrion] + coenzyme A [mitochondrion] + H+ [mitochondrion]. 2-isopropylmalate synthase (No1), encoded by LEU4.
- 3-methyl-2-oxobutanoate [mitochondrion] + 5,10-methylenetetrahydrofolate [mitochondrion] + H2O [mitochondrion] + 0.000354761 prot_P38122 [cytoplasm] → 2-dehydropantoate [mitochondrion] + THF [mitochondrion]. 3-methyl-2-oxobutanoate hydroxymethyltransferase (No1), encoded by ECM31.
- L-glycine [mitochondrion] + NAD [mitochondrion] + THF [mitochondrion] + 1.6898e-07 prot_P39726 [cytoplasm] + 1.6898e-07 prot_P48015 [cytoplasm] + 1.6898e-07 prot_P09624 [cytoplasm] + 1.6898e-07 prot_P49095 [cytoplasm] → 5,10-methylenetetrahydrofolate [mitochondrion] + ammonium [mitochondrion] + carbon dioxide [mitochondrion] + NADH [mitochondrion]. glycine cleavage system (No1), encoded by GCV3 and GCV1 and LPD1 and GCV2.
- 5,10-methylenetetrahydrofolate [mitochondrion] + H2O [mitochondrion] + L-glycine [mitochondrion] + 1.75809e-05 prot_P37292 [cytoplasm] → L-serine [mitochondrion] + THF [mitochondrion]. glycine hydroxymethyltransferase (reversible) (No1), encoded by SHM1.
- L-serine [mitochondrion] + THF [mitochondrion] + 1.85185e-05 prot_P37292 [cytoplasm] → 5,10-methylenetetrahydrofolate [mitochondrion] + H2O [mitochondrion] + L-glycine [mitochondrion]. glycine hydroxymethyltransferase (No1), encoded by SHM1.
- H+ [mitochondrion] + L-glycine [mitochondrion] + lipoamide [mitochondrion] + 4.28009e-07 prot_P39726 [cytoplasm] + 4.28009e-07 prot_P48015 [cytoplasm] + 4.28009e-07 prot_P09624 [cytoplasm] + 4.28009e-07 prot_P49095 [cytoplasm] → carbon dioxide [mitochondrion] + S(8)-aminomethyldihydrolipoamide [mitochondrion]. glycine-cleavage complex (lipoamide) (No1), encoded by GCV3 and GCV1 and LPD1 and GCV2.
- S(8)-aminomethyldihydrolipoamide [mitochondrion] + THF [mitochondrion] + 1.6898e-07 prot_P39726 [cytoplasm] + 1.6898e-07 prot_P48015 [cytoplasm] + 1.6898e-07 prot_P09624 [cytoplasm] + 1.6898e-07 prot_P49095 [cytoplasm] → 5,10-methylenetetrahydrofolate [mitochondrion] + ammonium [mitochondrion] + dihydrolipoamide [mitochondrion]. glycine-cleavage system (lipoamide) (No1), encoded by GCV3 and GCV1 and LPD1 and GCV2.
- H+ [mitochondrion] + L-glycine [mitochondrion] + lipoylprotein [mitochondrion] + 1.6898e-07 prot_P39726 [cytoplasm] + 1.6898e-07 prot_P48015 [cytoplasm] + 1.6898e-07 prot_P09624 [cytoplasm] + 1.6898e-07 prot_P49095 [cytoplasm] → carbon dioxide [mitochondrion] + S(8)-aminomethyldihydrolipoylprotein [mitochondrion]. glycine-cleavage complex (lipoylprotein) (No1), encoded by GCV3 and GCV1 and LPD1 and GCV2.
- S(8)-aminomethyldihydrolipoylprotein [mitochondrion] + THF [mitochondrion] + 1.6898e-07 prot_P39726 [cytoplasm] + 1.6898e-07 prot_P48015 [cytoplasm] + 1.6898e-07 prot_P09624 [cytoplasm] + 1.6898e-07 prot_P49095 [cytoplasm] → 5,10-methylenetetrahydrofolate [mitochondrion] + ammonium [mitochondrion] + dihydrolipoylprotein [mitochondrion]. glycine-cleavage complex (lipoylprotein) (No1), encoded by GCV3 and GCV1 and LPD1 and GCV2.
- dihydrolipoylprotein [mitochondrion] + NAD [mitochondrion] + 1.6898e-07 prot_P39726 [cytoplasm] + 1.6898e-07 prot_P48015 [cytoplasm] + 1.6898e-07 prot_P09624 [cytoplasm] + 1.6898e-07 prot_P49095 [cytoplasm] → H+ [mitochondrion] + lipoylprotein [mitochondrion] + NADH [mitochondrion]. glycine-cleavage complex (lipoylprotein) (No1), encoded by GCV3 and GCV1 and LPD1 and GCV2.
- 3-methyl-2-oxobutanoate [mitochondrion] + L-glutamate [mitochondrion] + 2.58398e-07 prot_P38891 [cytoplasm] → 2-oxoglutarate [mitochondrion] + L-valine [mitochondrion]. valine transaminase, mitochondiral (reversible) (No1), encoded by BAT1.
- ATP [mitochondrion] + L-glutamate [mitochondrion] + tRNA(Glu) [mitochondrion] + 0.00019984 prot_P48525 [cytoplasm] → AMP [mitochondrion] + diphosphate [mitochondrion] + Glu-tRNA(Glu) [mitochondrion]. glutamyl-tRNA synthetase (No1), encoded by MSE1.
- acetyl-CoA + L-glutamate → pmet_r_0761 in the mitochondrion. N-acteylglutamate synthase (arm), encoded by ARG2 or ARG7.

Subsystem: Biosynthesis of secondary metabolites